Inositol phosphate metabolism in Limosilactobacillus reuteri
Subsystem of Lactobacillus reuteri strain M27U15 (Tjmoutinho/Lactobacillus), a genome-scale metabolic model of Limosilactobacillus reuteri. It holds 3 reactions and 2 genes.
The model file names no subsystems; reactions are grouped by the subsystem or pathway that their identifiers have in BiGG, VMH, KEGG or MetaCyc, so a group may be only a fragment of its pathway.

reaction | equation | compartment | EC | gene rule | PMID
rxn00881_c: 1D-myo-Inositol 1-phosphate phosphohydrolase | H2O + Inositol 1-phosphate => Phosphate + L-Inositol | cytosol | 3.1.3.25 | 1598_._308_._peg_._2043 | -
rxn00882_c: 1D-myo-Inositol 4-phosphate phosphohydrolase | H2O + Inositol 4-phosphate => Phosphate + L-Inositol | cytosol | 3.1.3.25 | 1598_._308_._peg_._2043 | -
rxn12147_c: 3D-(3,5/4)-Trihydroxycyclohexane-1,2-dione acylhydrolase (decyclizing) | H2O + DKDI => H+ + 5-Deoxy glucuronic acid | cytosol | 3.7.1.-, 3.7.1.22 | 1598_._308_._peg_._21 | -

Genes: 1598_._308_._peg_._2043, 1598_._308_._peg_._21